CoA synthesis in Escherichia coli 96 154
Subsystem of AGORA2 Escherichia coli 96 154, a genome-scale metabolic model of Escherichia coli 96 154, version 2.01. It holds 13 reactions and 12 genes.

- ATP + pantetheine ⇌ ADP + H+ + Pantetheine 4-phosphate in the cytosol. ATP:Pantothenate 4-Phosphotransferase (EC 2.7.1.33), encoded by 869683.4.1611_7.peg or 869683.4.2684_7.peg.
- ATP + H+ + Pantetheine 4-phosphate → Dephospho-CoA + Diphosphate in the cytosol. Phosphopantetheine Adenylyltransferase (Ec 2.7.7.3), encoded by 869683.4.2341_15.peg.
- ATP + Dephospho-CoA → ADP + CoA + H+ in the cytosol. Dephospho Coenzyme A Kinase (EC 2.7.1.24), encoded by 869683.4.3280_12.peg.
- 2-Dehydropantoate ⇌ 3-methyl-2-oxobutanoate + formaldehyde in the cytosol. 2 dehydropantoate formaldehyde lyase 3 methyl 2 oxobutanoate forming, encoded by EC96154_RS09740.
- 3-methyl-2-oxobutanoate + H2O + 5,10-Methylenetetrahydrofolate → 2-Dehydropantoate + 5,6,7,8-Tetrahydrofolate in the cytosol. 3-methyl-2-oxobutanoate hydroxymethyltransferase (EC 2.1.2.11), encoded by 869683.4.3312.peg.
- 2-Dehydropantoate + H+ + NADPH → NADP+ + (R)-Pantoate in the cytosol. 2-dehydropantoate 2-reductase (EC 1.1.1.169), encoded by 869683.4.3591.peg.
- beta-alanine + ATP + (R)-Pantoate → AMP + H+ + (R)-Pantothenate + Diphosphate in the cytosol. pantothenate synthase (EC 6.3.2.1), encoded by 869683.4.3311.peg.
- ATP + (R)-Pantothenate → D-4-Phosphopantothenate + ADP + H+ in the cytosol. Pantothenate Kinase (EC 2.7.1.33), encoded by 869683.4.1611_7.peg or 869683.4.2684_7.peg.
- D-4-Phosphopantothenate + ATP + L-cysteine → N-((R)-4-Phosphopantothenoyl)-L-cysteine + AMP + H+ + Diphosphate in the cytosol. Phosphopantothenate-Cysteine Ligase (EC 6.3.2.-, 6.3.2.5), encoded by EC96154_RS11625.
- N-((R)-4-Phosphopantothenoyl)-L-cysteine + H+ → CO2 + Pantetheine 4-phosphate in the cytosol. Phosphopantothenoylcysteine Decarboxylase (EC 4.1.1.36), encoded by 869683.4.2346.peg.
- D-4-Phosphopantothenate + CTP + L-cysteine → N-((R)-4-Phosphopantothenoyl)-L-cysteine + CMP + H+ + Diphosphate in the cytosol. (R)-4-Phosphopantothenate:L-Cysteine Ligase Ec:6.3.2.5, encoded by 869683.4.2346.peg.
- apoprotein + CoA → acyl carrier protein + H+ + adenosine 3,5-bismonophosphate(4-) in the cytosol. acyl-carrier protein synthase (EC 2.7.8.7), encoded by EC96154_RS16865.
- acyl carrier protein + H2O → apoprotein + H+ + Pantetheine 4-phosphate in the cytosol. [acyl-carrier-protein] phosphodiesterase (EC 3.1.4.14), encoded by EC96154_RS05665.